One subsystem of Path2Models BMID000000141133, a genome-scale metabolic model of Nitrosococcus halophilus (strain Nc4): 22 reactions and 21 genes.
The model assigns no subsystems; reactions are grouped by the KEGG pathway of their KEGG reaction, so a group may be only a fragment of its pathway. Arrows are two-way because the pipeline did not curate directions.

1. S-adenosyl-L-methionine:3-(all-trans-octaprenyl)benzene-1,2-diol 2-O-methyltransferase, EC 2.1.1.222, 2.1.1.64
   H(+) + 2-methoxy-6-(all-trans-octaprenyl)phenol + S-adenosyl-L-homocysteine <-> S-adenosyl-L-methionine + 3-(all-trans-octaprenyl)benzene-1,2-diol  (intracellular)
   Genes: Nhal_2413 or MetaCyc_GHH2_2449_MONOMER

2. R04987, EC 1.14.13.-
   3-(all-trans-octaprenyl)benzene-1,2-diol + H2O + NADP(+) <-> H(+) + 2-octaprenylphenol + dioxygen + NADPH  (intracellular)
   Genes: Nhal_2364 or MetaCyc_GHH2_2396_MONOMER

3. 3-octaprenyl-4-hydroxybenzoate carboxy-lyase, EC 4.1.1.-
   H(+) + 4-hydroxy-3-octaprenylbenzoate <-> CO(2) + 2-octaprenylphenol  (intracellular)
   Genes: Nhal_0458 or Nhal_2363 or MetaCyc_GHH2_463_MONOMER or MetaCyc_GHH2_2395_MONOMER

4. 4-hydroxy-3-polyprenylbenzoate carboxy-lyase, EC 4.1.1.-
   H(+) + 4-Hydroxy-3-polyprenylbenzoate <-> CO(2) + 2-Polyprenylphenol  (intracellular)
   Genes: Nhal_0458 or Nhal_2363

5. 2-polyprenylphenol,NADPH:oxygen oxidoreductase (6-hydroxylating)
   H2O + NADP(+) + 2-Polyprenyl-6-hydroxyphenol <-> H(+) + dioxygen + 2-Polyprenylphenol + NADPH  (intracellular)
   Genes: Nhal_2364

6. 4-Hydroxyphenylpyruvate:oxygen oxidoreductase (hydroxylating,decarboxylating), EC 1.13.11.27
   CO(2) + homogentisate <-> 3-(4-hydroxyphenyl)pyruvate + dioxygen  (intracellular)
   Genes: Nhal_1217 or MetaCyc_GHH2_1241_MONOMER

7. L-tyrosine:2-oxoglutarate aminotransferase, EC 2.6.1.1, 2.6.1.5, 2.6.1.57, 2.6.1.9
   2-oxoglutarate + L-tyrosine zwitterion <-> 3-(4-hydroxyphenyl)pyruvate + L-glutamate  (intracellular)
   Genes: Nhal_3183 or Nhal_3210 or Nhal_0352 or Nhal_2632 or MetaCyc_GHH2_3255_MONOMER

8. R08775, EC 1.14.13.-
   H2O + NADP(+) + 2-Polyprenyl-3-methyl-5-hydroxy-6-methoxy-1,4-benzoquinone <-> H(+) + dioxygen + NADPH + 2-Polyprenyl-3-methyl-6-methoxy-1,4-benzoquinone  (intracellular)
   Genes: Nhal_0847

9. R08774, EC 2.1.1.201
   S-adenosyl-L-homocysteine + 2-Polyprenyl-3-methyl-6-methoxy-1,4-benzoquinone <-> S-adenosyl-L-methionine + 2-Polyprenyl-6-methoxy-1,4-benzoquinone  (intracellular)
   Genes: Nhal_2366 or Nhal_3597

10. R08773, EC 1.14.13.-
   H2O + 2-Polyprenyl-6-methoxy-1,4-benzoquinone <-> dioxygen + 2-Polyprenyl-6-methoxyphenol  (intracellular)
   Genes: Nhal_3717

11. S-adenosyl-L-methionine:3-polyprenylcatechol 1-O-methyltransferase, EC 2.1.1.222
   H(+) + S-adenosyl-L-homocysteine + 2-Polyprenyl-6-methoxyphenol <-> S-adenosyl-L-methionine + 2-Polyprenyl-6-hydroxyphenol  (intracellular)
   Genes: Nhal_2413

12. R08781, EC 2.1.1.114, 2.1.1.64
   S-adenosyl-L-homocysteine + Ubiquinone <-> S-adenosyl-L-methionine + 2-Polyprenyl-3-methyl-5-hydroxy-6-methoxy-1,4-benzoquinone  (intracellular)
   Genes: Nhal_2413

13. R05614, EC 2.1.1.64
   H(+) + S-adenosyl-L-homocysteine + Ubiquinone-8 <-> S-adenosyl-L-methionine + 5-hydroxy-6-methoxy-3-methyl-2-octaprenyl-1,4-benzoquinone  (intracellular)
   Genes: Nhal_2413

14. R06859, EC 2.1.1.163
   H(+) + Phylloquinone + S-adenosyl-L-homocysteine <-> S-adenosyl-L-methionine + demethylphylloquinone  (intracellular)
   Genes: Nhal_2366 or Nhal_3597

15. S-adenosyl-L-methione:demethylmenaquinone methyltransferase, EC 2.1.1.163
   H(+) + S-adenosyl-L-homocysteine + Menaquinone <-> S-adenosyl-L-methionine + 2-Demethylmenaquinone  (intracellular)
   Genes: Nhal_2366 or Nhal_3597

16. methyltransferase, EC 2.1.1.163, 2.1.1.201
   H(+) + S-adenosyl-L-homocysteine + 2-Octaprenyl-3-methyl-6-methoxy-1,4-benzoquinone <-> S-adenosyl-L-methionine + 6-methoxy-2-octaprenyl-1,4-benzoquinone  (intracellular)
   Genes: Nhal_2366 or Nhal_3597

17. R04989, EC 1.14.13.-
   2-methoxy-6-(all-trans-octaprenyl)phenol + dioxygen + NADPH <-> 6-methoxy-2-octaprenyl-1,4-benzoquinone + H2O + NADP(+)  (intracellular)
   Genes: Nhal_3717

18. R04984, EC 1.14.13.-
   H(+) + H2O + NADP(+) + 2-Hexaprenyl-3-methyl-5-hydroxy-6-methoxy-1,4-benzoquinone <-> H(+) + dioxygen + NADPH + 2-Hexaprenyl-3-methyl-6-methoxy-1,4-benzoquinone  (intracellular)
   Genes: Nhal_0847

19. Polyisopentenylpyrolinate:4-hydroxybenzoate nonaprenyltransferase, EC 2.5.1.-, 2.5.1.39
   H(+) + diphosphate(3-) + 4-Hydroxy-3-polyprenylbenzoate <-> 4-hydroxybenzoate + all-trans-Polyprenyl diphosphate  (intracellular)
   Genes: Nhal_0761

20. all-trans-octaprenyl-diphosphate:4-hydroxybenzoate 3-octaprenyltransferase, EC 2.5.1.-, 2.5.1.39
   4-hydroxybenzoate + all-trans-Octaprenyl diphosphate <-> diphosphate(3-) + 4-hydroxy-3-octaprenylbenzoate  (intracellular)
   Genes: Nhal_0761 or MetaCyc_GHH2_2205_MONOMER

21. R05616, EC 2.5.1.-, 2.5.1.39
   all-trans-Hexaprenyl diphosphate + 4-hydroxybenzoate <-> diphosphate(3-) + 3-hexaprenyl-4-hydroxybenzoate  (intracellular)

22. solanesyl-diphosphate:4-hydroxybenzoate nonaprenyltransferase, EC 2.5.1.39
   H(+) + diphosphate(3-) + nonaprenyl-4-hydroxybenzoate <-> 4-hydroxybenzoate + Solanesyl diphosphate  (intracellular)

Genes: Nhal_2413, MetaCyc_GHH2_2449_MONOMER, Nhal_2364, MetaCyc_GHH2_2396_MONOMER, Nhal_0458, Nhal_2363, MetaCyc_GHH2_463_MONOMER, MetaCyc_GHH2_2395_MONOMER, Nhal_1217, MetaCyc_GHH2_1241_MONOMER, Nhal_0761, MetaCyc_GHH2_2205_MONOMER, Nhal_2366, Nhal_3597, Nhal_0847, Nhal_3717, Nhal_3183, Nhal_3210, Nhal_0352, Nhal_2632, MetaCyc_GHH2_3255_MONOMER

Subsystem: Ubiquinone and other terpenoid-quinone biosynthesis